filtered-Reactions.tbl (DriesClose/Validation-PaRMMoSaHN): lactate fermentation to acetate, CO2 and hydrogen (Desulfovibrionales)
Organism: an organism or community that the file does not name
4 reactions and 5 genes.

1. (S)-Lactate:ferricytochrome-c 2-oxidoreductase, EC 1.1.2.3
   2 Cytochrome c3+ + L-Lactate -> 2 H+ + Pyruvate + 2 Cytochrome c2+  (cytosol)
   Genes: MAHDIM_07150

2. (R)-Lactate:ferricytochrome-c-553 2-oxidoreductase, EC 1.1.2.5
   D-Lactate + 2 Ferricytochrome c-553 <-> Pyruvate + 2 Ferrocytochrome c-553  (cytosol)
   Genes: MAHDIM_00225

3. acetyl-CoA:phosphate acetyltransferase, EC 2.3.1.8
   Phosphate + Acetyl-CoA <-> CoA + Acetylphosphate  (cytosol)
   Genes: MAHDIM_09350

4. ATP:acetate phosphotransferase, EC 2.7.2.1
   ATP + Acetate <-> ADP + Acetylphosphate  (cytosol)
   Genes: MAHDIM_11590 or MAHDIM_11595

Genes: MAHDIM_07150, MAHDIM_09350, MAHDIM_11590, MAHDIM_11595, MAHDIM_00225